salinosporamide A biosynthesis in an organism or community that the file does not name
Subsystem of GCA_002959915.1 (dienerlab/2026_strain_course), a genome-scale metabolic model of an organism or community that the file does not name. It holds 11 reactions and 2 genes.

- Phosphate + Adenosine ⇌ Ribose 1-phosphate + Adenine in the cytosol. Adenosine:phosphate alpha-D-ribosyltransferase (EC 2.4.2.1), encoded by PPDE01000008_1_346. KEGG R01561; MetaNetX MNXR103343.
- Phosphate + Deoxyadenosine ⇌ Adenine + deoxyribose-1-phosphate in the cytosol. Deoxyadenosine:orthophosphate ribosyltransferase (EC 2.4.2.1), encoded by PPDE01000008_1_346. KEGG R02557; MetaNetX MNXR103344.
- Phosphate + Deoxyguanosine ⇌ Guanine + deoxyribose-1-phosphate in the cytosol. Deoxyguanosine:orthophosphate ribosyltransferase (EC 2.4.2.2, 2.4.2.4), encoded by PPDE01000001_1_157 or PPDE01000008_1_346. KEGG R01969; MetaNetX MNXR103346.
- Phosphate + Guanosine ⇌ Ribose 1-phosphate + Guanine in the cytosol. guanosine:phosphate alpha-D-ribosyltransferase (EC 2.4.2.1), encoded by PPDE01000008_1_346. KEGG R02147; MetaNetX MNXR103345.
- Phosphate + Inosine ⇌ Ribose 1-phosphate + HYXN in the cytosol. inosine:phosphate alpha-D-ribosyltransferase (EC 2.4.2.1), encoded by PPDE01000008_1_346. KEGG R01863; MetaNetX MNXR103347.
- Phosphate + Deoxyinosine ⇌ deoxyribose-1-phosphate + HYXN in the cytosol. Deoxyinosine:orthophosphate ribosyltransferase (EC 2.4.2.2, 2.4.2.4), encoded by PPDE01000001_1_157 or PPDE01000008_1_346. KEGG R02748; MetaNetX MNXR103348.
- Phosphate + Deoxyuridine ⇌ Uracil + deoxyribose-1-phosphate in the cytosol. deoxyuridine:orthophosphate 2-deoxy-D-ribosyltransferase (EC 2.4.2.2, 2.4.2.4), encoded by PPDE01000001_1_157 or PPDE01000008_1_346. KEGG R02484; MetaNetX MNXR97818.
- Phosphate + Nebularine ⇌ Ribose 1-phosphate + Purine in the cytosol. purine-nucleoside:phosphate ribosyltransferase (EC 2.4.2.1), encoded by PPDE01000008_1_346. KEGG R08368; MetaNetX MNXR103350.
- Phosphate + N-Ribosylnicotinamide → H+ + Ribose 1-phosphate + Nicotinamide in the cytosol. N-Ribosylnicotinamide:orthophosphate ribosyltransferase (EC 2.4.2.1), encoded by PPDE01000008_1_346. KEGG R02294; MetaNetX MNXR103048.
- Phosphate + Nicotinate D-ribonucleoside → H+ + Ribose 1-phosphate + Niacin in the cytosol. Nicotinate D-ribonucleoside:orthophosphate ribosyltransferase (EC 2.4.2.1), encoded by PPDE01000008_1_346. KEGG R02295; MetaNetX MNXR102011.
- Phosphate + Xanthosine → Ribose 1-phosphate + XAN in the cytosol. Xanthosine:orthophosphate ribosyltransferase (EC 2.4.2.1), encoded by PPDE01000008_1_346. KEGG R02297; MetaNetX MNXR103349.